Lactobacillus plantarum strain Nizo2260 (Tjmoutinho/Lactobacillus): Thiamine metabolism
Organism: Lactiplantibacillus plantarum
8 reactions and 7 genes.
The model file names no subsystems; reactions are grouped by the subsystem or pathway that their identifiers have in BiGG, VMH, KEGG or MetaCyc, so a group may be only a fragment of its pathway.

reaction | equation | compartment | EC | gene rule | PMID
rxn00440_c: ATP:thiamine diphosphotransferase | ATP + Thiamin ⇌ AMP + TPP + H+ | cytosol | 2.7.6.2 | 1590_._235_._peg_._171 | -
rxn00438_c: ATP:thiamin-phosphate phosphotransferase | ATP + H+ + Thiamine phosphate ⇌ ADP + TPP | cytosol | 2.7.4.16 | 1590_._235_._peg_._69 | -
rxn01537_c: Thiamin hydrolase | H2O + Thiamin → H+ + Toxopyrimidine + 4-Methyl-5--2-hydroxyethyl-thiazole | cytosol | 3.5.99.2 | 1590_._235_._peg_._1902 | -
rxn02484_c: ATP:4-amino-5-hydroxymethyl-2-methylpyrimidine 5-phosphotransferase | ATP + Toxopyrimidine ⇌ ADP + H+ + 4-Amino-5-phosphomethyl-2-methylpyrimidine | cytosol | 2.7.1.49 | 1590_._235_._peg_._1802 | -
rxn03108_c: ATP:4-amino-2-methyl-5-phosphomethylpyrimidine phosphotransferase | ATP + H+ + 4-Amino-5-phosphomethyl-2-methylpyrimidine ⇌ ADP + 4-Amino-2-methyl-5-diphosphomethylpyrimidine | cytosol | 2.7.4.7 | 1590_._235_._peg_._1802 | -
rxn02305_c: 2-methyl-4-amino-5-hydroxymethylpyrimidine-diphosphate:4-methyl-5-(2-phosphoethyl)-thiazole 2-methyl-4-aminopyridine-5-methenyltransferase | 4-Methyl-5--2-phosphoethyl-thiazole + 4-Amino-2-methyl-5-diphosphomethylpyrimidine ⇌ PPi + Thiamine phosphate | cytosol | 2.5.1.3 | 1590_._235_._peg_._1803 | -
rxn03075_c: ATP:4-methyl-5-(2-hydroxyethyl)-thiazole 2-phosphotransferase | ATP + 4-Methyl-5--2-hydroxyethyl-thiazole ⇌ ADP + H+ + 4-Methyl-5--2-phosphoethyl-thiazole | cytosol | 2.7.1.50 | 1590_._235_._peg_._1801 | -
rxn03909_c: 1-Deoxy-D-xylulose-5-phosphate pyruvate-lyase (carboxylating) | Pyruvate + H+ + Glyceraldehyde3-phosphate → CO2 + 1-deoxy-D-xylulose5-phosphate | cytosol | 2.2.1.7 | 1590_._235_._peg_._2343 | -

Genes: 1590_._235_._peg_._1803, 1590_._235_._peg_._1802, 1590_._235_._peg_._171, 1590_._235_._peg_._1902, 1590_._235_._peg_._2343, 1590_._235_._peg_._1801, 1590_._235_._peg_._69